One subsystem of Path2Models BMID000000141915, a genome-scale metabolic model of Lactobacillus plantarum (strain JDM1): 25 reactions and 42 genes.
The model assigns no subsystems; reactions are grouped by the KEGG pathway of their KEGG reaction, so a group may be only a fragment of its pathway. Arrows are two-way because the pipeline did not curate directions.

1. D-fructose-1,6-bisphosphate D-glyceraldehyde-3-phosphate-lyase (glycerone-phosphate-forming), EC 4.1.2.13
   D-fructofuranose 1,6-bisphosphate(4-) <=> D-glyceraldehyde 3-phosphate + glycerone phosphate  (intracellular)
   Genes: JDM1_0293 or MetaCyc_GHFY_295_MONOMER

2. D-glyceraldehyde-3-phosphate aldose-ketose-isomerase, EC 5.3.1.1
   glycerone phosphate <=> D-glyceraldehyde 3-phosphate  (intracellular)
   Genes: JDM1_0655 or MetaCyc_GHFY_666_MONOMER

3. D-Fructose 1-phosphate D-glyceraldehyde-3-phosphate-lyase, EC 4.1.2.13
   D-glyceraldehyde + glycerone phosphate <=> D-fructofuranose 1-phosphate(2-)  (intracellular)
   Genes: JDM1_0293 or MetaCyc_GHFY_295_MONOMER

4. Protein-N(pai)-phosphohistidine:sugar N(pai)-phosphotransferase, EC 2.7.1.69
   2 H(+) + Protein histidine + D-fructofuranose 1-phosphate(2-) <=> beta-D-fructofuranose + Protein N(pi)-phospho-L-histidine  (intracellular)
   Genes: JDM1_0529 or JDM1_1754 or JDM1_2594 or JDM1_2595 or JDM1_2596

5. Protein-N(pai)-phosphohistidine:sugar N(pai)-phosphotransferase, EC 2.7.1.69
   2 H(+) + Protein histidine + D-sorbitol-6-phosphate <=> D-mannitol + Protein N(pi)-phospho-L-histidine  (intracellular)
   Genes: JDM1_0214 or JDM1_0216

6. Protein-N(pai)-phosphohistidine:sugar N(pai)-phosphotransferase, EC 2.7.1.69
   2 H(+) + D-mannopyranose 6-phosphate(2-) + Protein histidine <=> D-mannopyranose + Protein N(pi)-phospho-L-histidine  (intracellular)
   Genes: JDM1_0523 or JDM1_0524 or JDM1_0525 or JDM1_0528

7. Protein-N(pai)-phosphohistidine:sugar N(pai)-phosphotransferase, EC 2.7.1.69
   2 H(+) + D-glucitol 6-phosphate + Protein histidine <=> D-glucitol + Protein N(pi)-phospho-L-histidine  (intracellular)
   Genes: JDM1_1855 or JDM1_2920 or JDM1_2921 or JDM1_2922

8. D-Glucitol:NAD+ 2-oxidoreductase, EC 1.1.1.12, 1.1.1.14, 1.1.1.15, 1.1.1.9
   H(+) + NADH(2-) + beta-D-fructofuranose <=> D-glucitol + NAD(+)  (intracellular)
   Genes: JDM1_2831

9. D-Mannitol-1-phosphate:NAD+ 5-oxidoreductase, EC 1.1.1.140, 1.1.1.17
   H(+) + NADH(2-) + beta-D-fructofuranose 6-phosphate(2-) <=> NAD(+) + D-sorbitol-6-phosphate  (intracellular)
   Genes: JDM1_0217 or MetaCyc_GHFY_3003_MONOMER

10. D-sorbitol-6-phosphate:NAD 2-oxidoreductase, EC 1.1.1.140
   H(+) + NADH(2-) + beta-D-fructofuranose 6-phosphate(2-) <=> D-glucitol 6-phosphate + NAD(+)  (intracellular)
   Genes: JDM1_2925

11. ATP:D-mannose 6-phosphotransferase, EC 2.7.1.1, 2.7.1.7
   H(+) + D-mannopyranose 6-phosphate(2-) + ADP <=> D-mannopyranose + ATP  (intracellular)
   Genes: JDM1_0523 or JDM1_0524 or JDM1_0525 or JDM1_0528

12. ATP:D-fructose 6-phosphotransferase, EC 2.7.1.1, 2.7.1.4
   H(+) + ADP + beta-D-fructofuranose 6-phosphate(2-) <=> beta-D-fructofuranose + ATP  (intracellular)
   Genes: JDM1_0173 or JDM1_2906 or MetaCyc_GHFY_3006_MONOMER

13. ATP:D-fructose 1-phosphotransferase, EC 2.7.1.3
   H(+) + ADP + D-fructofuranose 1-phosphate(2-) <=> beta-D-fructofuranose + ATP  (intracellular)
   Genes: JDM1_0529 or JDM1_1754 or JDM1_2594 or JDM1_2595 or JDM1_2596

14. ATP:D-fructose-1-phosphate 6-phosphotransferase, EC 2.7.1.56
   H(+) + D-fructofuranose 1,6-bisphosphate(4-) + ADP <=> ATP + D-fructofuranose 1-phosphate(2-)  (intracellular)
   Genes: JDM1_1753 or MetaCyc_GHFY_1794_MONOMER

15. L-Rhamnulose-1-phosphate lactaldehyde-lyase, EC 4.1.2.19
   (S)-lactaldehyde + glycerone phosphate <=> L-rhamnulose 1-phosphate(2-)  (intracellular)
   Genes: JDM1_2873 or MetaCyc_GHFY_2951_MONOMER

16. ATP:L-rhamnulose 1-phosphotransferase, EC 2.7.1.5
   H(+) + L-rhamnulose 1-phosphate(2-) + ADP <=> L-rhamnulose + ATP  (intracellular)
   Genes: JDM1_2876 or MetaCyc_GHFY_2954_MONOMER

17. L-Rhamnose ketol-isomerase, EC 5.3.1.14
   L-rhamnulose <=> L-rhamnopyranose  (intracellular)
   Genes: JDM1_2874 or MetaCyc_GHFY_2952_MONOMER

18. R02438
   L-rhamnofuranose <=> L-rhamnopyranose  (intracellular)

19. L-Fuculose-1-phosphate lactaldehyde-lyase, EC 4.1.2.17
   (S)-lactaldehyde + glycerone phosphate <=> L-fuculose 1-phosphate(2-)  (intracellular)
   Genes: JDM1_2884

20. ATP:D-fructose-6-phosphate 1-phosphotransferase, EC 2.7.1.11
   H(+) + D-fructofuranose 1,6-bisphosphate(4-) + ADP <=> ATP + beta-D-fructofuranose 6-phosphate(2-)  (intracellular)
   Genes: JDM1_1596 or MetaCyc_GHFY_1636_MONOMER

21. D-mannose-6-phosphate aldose-ketose-isomerase, EC 5.3.1.8
   beta-D-fructofuranose 6-phosphate(2-) <=> D-mannopyranose 6-phosphate(2-)  (intracellular)
   Genes: JDM1_1992 or MetaCyc_GHFY_2060_MONOMER or MetaCyc_GHFY_2968_MONOMER or MetaCyc_GHFY_2972_MONOMER

22. D-mannose 6-phosphate 1,6-phosphomutase, EC 5.4.2.8
   alpha-D-mannose 1-phosphate(2-) <=> D-mannopyranose 6-phosphate(2-)  (intracellular)
   Genes: MetaCyc_GHFY_694_MONOMER

23. D-Fructose-1,6-bisphosphate 1-phosphohydrolase, EC 3.1.3.11
   H2O + D-fructofuranose 1,6-bisphosphate(4-) <=> beta-D-fructofuranose 6-phosphate(2-) + phosphate  (intracellular)
   Genes: JDM1_1596

24. diphosphate:D-fructose-6-phosphate 1-phosphotransferase, EC 2.7.1.90
   H(+) + D-fructofuranose 1,6-bisphosphate(4-) + phosphate <=> diphosphate(3-) + beta-D-fructofuranose 6-phosphate(2-)  (intracellular)
   Genes: JDM1_1596 or MetaCyc_GHFY_1636_MONOMER

25. GTP:alpha-D-mannose-1-phosphate guanylyltransferase, EC 2.7.7.13
   H(+) + GTP + alpha-D-mannose 1-phosphate(2-) <=> diphosphate(3-) + GDP-alpha-D-mannose  (intracellular)

Genes: JDM1_0293, MetaCyc_GHFY_295_MONOMER, JDM1_0655, MetaCyc_GHFY_666_MONOMER, JDM1_1596, MetaCyc_GHFY_1636_MONOMER, JDM1_0529, JDM1_1754, JDM1_2594, JDM1_2595, JDM1_2596, JDM1_2831, JDM1_0214, JDM1_0216, JDM1_0523, JDM1_0524, JDM1_0525, JDM1_0528, JDM1_0173, JDM1_2906, MetaCyc_GHFY_3006_MONOMER, JDM1_0217, MetaCyc_GHFY_3003_MONOMER, JDM1_1992, MetaCyc_GHFY_2060_MONOMER, MetaCyc_GHFY_2968_MONOMER, MetaCyc_GHFY_2972_MONOMER, JDM1_2925, JDM1_1855, JDM1_2920, JDM1_2921, JDM1_2922, JDM1_1753, MetaCyc_GHFY_1794_MONOMER, JDM1_2874, MetaCyc_GHFY_2952_MONOMER, JDM1_2876, MetaCyc_GHFY_2954_MONOMER, JDM1_2873, MetaCyc_GHFY_2951_MONOMER, JDM1_2884, MetaCyc_GHFY_694_MONOMER

Subsystem: Fructose and mannose metabolism